Cardiolipin Biosynthesis CL(a-13:0/i-16:0/i-19:0/18:2(9Z,11Z)) (SMP0046778, PW047684)

Organism: Homo sapiens
Category: Disease

Summary
Cardiolipin (CL) is an important component of the inner mitochondrial membrane where it constitutes about 20% of the total lipid composition. It is essential for the optimal function of numerous enzymes that are involved in mitochondrial energy metabolism. (Wikipedia) Cardiolipin biosynthesis occurs mainly in the mitochondria, but there also exists an alternative synthesis route for CDP-diacylglycerol that takes place in the endoplasmic reticulum. This second route may supplement this pathway. All membrane-localized enzymes are coloured dark green in the image. First, dihydroxyacetone phosphate (or glycerone phosphate) from glycolysis is used by the cytosolic enzyme glycerol-3-phosphate dehydrogenase [NAD(+)] to synthesize sn-glycerol 3-phosphate. Second, the mitochondrial outer membrane enzyme glycerol-3-phosphate acyltransferase esterifies an acyl-group to the sn-1 position of sn-glycerol 3-phosphate to form 1-acyl-sn-glycerol 3-phosphate (lysophosphatidic acid or LPA). Third, the enzyme 1-acyl-sn-glycerol-3-phosphate acyltransferase converts LPA into phosphatidic acid (PA or 1,2-diacyl-sn-glycerol 3-phosphate) by esterifying an acyl-group to the sn-2 position of the glycerol backbone. PA is then transferred to the inner mitochondrial membrane to continue cardiolipin synthesis. Fourth, magnesium-dependent phosphatidate cytidylyltransferase catalyzes the conversion of PA into CDP-diacylglycerol. Fifth, CDP-diacylglycerol--glycerol-3-phosphate 3-phosphatidyltransferase synthesizes phosphatidylglycerophosphate (PGP). Sixth, phosphatidylglycerophosphatase and protein-tyrosine phosphatase dephosphorylates PGP to form phosphatidylglycerol (PG). Last, cardiolipin synthase catalyzes the synthesis of cardiolipin by transferring a phosphatidyl group from a second CDP-diacylglycerol to PG. It requires a divalent metal cation cofactor. Newly synthesized cardiolipins undergo remodeling, a process carried out by the enzyme tafazzin. A mutated tafazzin gene disrupts this post-synthetic remodeling and causes Barth syndrome (BTHS), an X-linked human disease (PMID: 16973164). BTHS patients seem to lack acyl specificity and consequently, many potential cardiolipin species can exist (PMID: 16226238).

Reactions and transport
1. NADH + Dihydroxyacetone phosphate + Hydrogen Ion => NAD + Glycerol 3-phosphate; catalysed by Glycerol-3-phosphate dehydrogenase [NAD(+)], cytoplasmic (GPD1)
2. Anteisotridecanoyl-CoA + Glycerol 3-phosphate => Coenzyme A + LPA(a-13:0/0:0); catalysed by Glycerol-3-phosphate acyltransferase 1, mitochondrial (GPAM)
3. Isohexadecanoyl-CoA + LPA(a-13:0/0:0) => Coenzyme A + PA(a-13:0/i-16:0); catalysed by 1-acyl-sn-glycerol-3-phosphate acyltransferase epsilon (AGPAT5)
4. Cytidine triphosphate + PA(a-13:0/i-16:0) => CDP-DG(a-13:0/i-16:0) + Pyrophosphate; catalysed by Phosphatidate cytidylyltransferase 2 (CDS2); EC 2.7.7.41
5. CDP-DG(a-13:0/i-16:0) + Glycerol 3-phosphate => Cytidine monophosphate + PGP(a-13:0/i-16:0); catalysed by CDP-diacylglycerol--glycerol-3-phosphate 3-phosphatidyltransferase, mitochondrial (PGS1); EC 2.7.8.5
6. Water + PGP(a-13:0/i-16:0) => Phosphate + PG(a-13:0/i-16:0); catalysed by Phosphatidylglycerophosphatase and protein-tyrosine phosphatase 1 (PTPMT1)
7. CDP-DG(i-19:0/18:2(9Z,11Z)) + PG(a-13:0/i-16:0) => Cytidine monophosphate + CL(a-13:0/i-16:0/i-19:0/18:2(9Z,11Z)); catalysed by Cardiolipin synthase (CRLS1)

Linked pathways
Glycolysis via Dihydroxyacetone phosphate

Proteins
Phosphatidate cytidylyltransferase 2 (CDS2, O95674); Cardiolipin synthase (CRLS1, Q9UJA2); CDP-diacylglycerol--glycerol-3-phosphate 3-phosphatidyltransferase, mitochondrial (PGS1, Q32NB8); Glycerol-3-phosphate acyltransferase 1, mitochondrial (GPAM, Q9HCL2); Glycerol-3-phosphate dehydrogenase [NAD(+)], cytoplasmic (GPD1, P21695); Phosphatidylglycerophosphatase and protein-tyrosine phosphatase 1 (PTPMT1, Q8WUK0); 1-acyl-sn-glycerol-3-phosphate acyltransferase epsilon (AGPAT5, Q9NUQ2)

Metabolites
Anteisotridecanoyl-CoA; CDP-DG(a-13:0/i-16:0); CDP-DG(i-19:0/18:2(9Z,11Z)); CL(a-13:0/i-16:0/i-19:0/18:2(9Z,11Z)); Coenzyme A; Cytidine monophosphate; Cytidine triphosphate; Dihydroxyacetone phosphate; Glycerol 3-phosphate; Hydrogen Ion; Isohexadecanoyl-CoA; LPA(a-13:0/0:0); NAD; NADH; PA(a-13:0/i-16:0); PG(a-13:0/i-16:0); PGP(a-13:0/i-16:0); Phosphate; Pyrophosphate; Water

References
PMID 16678169, PMID 21173190, PMID 22409430, PMID 18238778, PMID 16460752, PMID 24549054, PMID 7772607, PMID 14702039, PMID 17974005